One subsystem of EMBL GEMs Bacillus flexus KLBMP 4941, a genome-scale metabolic model of Bacillus flexus KLBMP 4941: 4 reactions and 4 genes.
The model file names no subsystems; reactions are grouped by the subsystem or pathway that their identifiers have in BiGG, VMH, KEGG or MetaCyc, so a group may be only a fragment of its pathway.

1. Allantoin transport in via proton symport
   Allantoin [extracellular space] + H+ [extracellular space] <-> Allantoin [cytosol] + H+ [cytosol]
   Genes: WP_078989656.1

2. Deoxyadenosine kinase, EC 2.7.1.76
   ATP + Deoxyadenosine -> ADP + DAMP + H+  (cytosol)
   Genes: WP_025908027.1

3. Deoxyguanosine kinase, EC 2.7.1.113, 2.7.1.145, 2.7.1.74
   ATP + Deoxyguanosine -> ADP + DGMP + H+  (cytosol)
   Genes: WP_025908028.1

4. Nucleoside diphosphate kinase  ATPIDP, EC 2.7.4.6
   ATP + IDP -> ADP + ITP  (cytosol)
   Genes: ndk [WP_025908386_1]

Genes: WP_078989656.1, WP_025908027.1, WP_025908028.1, ndk

Subsystem: Purine metabolism